Lactobacillus plantarum strain FlyG8.1.2 (Tjmoutinho/Lactobacillus): beta-Alanine metabolism
Organism: Lactiplantibacillus plantarum
4 reactions and 4 genes.
The model file names no subsystems; reactions are grouped by the subsystem or pathway that their identifiers have in BiGG, VMH, KEGG or MetaCyc, so a group may be only a fragment of its pathway.

1. N-Acetyl-beta-alanine amidohydrolase, EC 3.5.1.21
   H2O + N-Acetyl-beta-alanine <=> Acetate + beta-Alanine  (cytosol)
   Genes: 1590_._605_._peg_._982

2. 3-aminopropanal:NAD+ oxidoreductase, EC 1.2.1.-, 1.2.1.19, 1.2.1.3
   NADH + 2 H+ + beta-Alanine <=> H2O + NAD + 3-Aminopropanal  (cytosol)
   Genes: 1590_._605_._peg_._2764

3. beta-alanyl-CoA ammonia-lyase (acryloyl-CoA-forming), EC 4.3.1.6
   beta-Alanyl-CoA <=> NH3 + Acrylyl-CoA  (cytosol)
   Genes: 1590_._605_._peg_._3349

4. L-aspartate 1-carboxy-lyase (beta-alanine-forming), EC 4.1.1.11, 4.1.1.15
   L-Aspartate + H+ => CO2 + beta-Alanine  (cytosol)
   Genes: 1590_._605_._peg_._1147